Transport, extracellular in Saccharomyces cerevisiae S288C
Subsystem of Results_151006_Anaerobic_0.25_iMM904_NADcorrected_1127_FTHFLm_g_m_n_c (tlawrence3/Tasmanian-Devil), a genome-scale metabolic model of Saccharomyces cerevisiae S288C. It holds 80 reactions and 40 genes.
The model file names no subsystems; reactions are grouped by the subsystem or pathway that their identifiers have in BiGG, VMH, KEGG or MetaCyc, so a group may be only a fragment of its pathway.

- 2_Hydroxybutyrate [extracellular space] <=> 2_Hydroxybutyrate [cytosol]. 2 hydroxybutyrate cotransport with proton, no gene assigned.
- 2 methylbutyl acetate [cytosol] => 2 methylbutyl acetate [extracellular space]. 2 methylbutyl transport  extracellular, no gene assigned.
- 2_methylbutyraldehyde [cytosol] <=> 2_methylbutyraldehyde [extracellular space]. 2 Methylbutanal transport  extracellular, no gene assigned.
- 2 methyl 1 butanol [cytosol] <=> 2 methyl 1 butanol [extracellular space]. 2 methyl 1 butanol transport  extracellular, no gene assigned.
- 2_methylpropanal [cytosol] <=> 2_methylpropanal [extracellular space]. 2 methylpropanal transport  extracellular, no gene assigned.
- 2_phenylethanol [extracellular space] <=> 2_phenylethanol [cytosol]. 2 phenylethanol reversible transport, no gene assigned.
- 3 Carboxy 3 hydroxy 4 methylpentanoate [cytosol] <=> 3 Carboxy 3 hydroxy 4 methylpentanoate [extracellular space]. 2 Isopropylmalate transport  diffusion, no gene assigned.
- 3_Methylbutanal [cytosol] <=> 3_Methylbutanal [extracellular space]. 3 methylbutanal transport  extracellular, no gene assigned.
- S 3 Methyl 2 oxopentanoate [extracellular space] <=> S 3 Methyl 2 oxopentanoate [cytosol]. 3mop reversible trasport, no gene assigned.
- L_Arabinitol [extracellular space] <=> L_Arabinitol [cytosol]. L arabinitol transport via passive diffusion, no gene assigned.
- Acetaldehyde [extracellular space] <=> Acetaldehyde [cytosol]. Acetaldehyde reversible transport, no gene assigned.
- Acetic_ester [cytosol] => Acetic_ester [extracellular space]. Acetic ester transport  extracellular, no gene assigned.
- L_Arabinose [extracellular space] <=> L_Arabinose [cytosol]. L arabinoase extracellular transport, no gene assigned.
- L_Arginine [extracellular space] <=> L_Arginine [cytosol]. L arganine reversible transport via proton symport, encoded by GAP1 or CAN1 or ALP1.
- Citrate [extracellular space] <=> Citrate [cytosol]. Citrate reversible transport via symport, no gene assigned.
- CO2 [extracellular space] <=> CO2 [cytosol]. CO2 transporter via diffusion, no gene assigned.
- L_Cysteine [extracellular space] <=> L_Cysteine [cytosol]. L cysteine reversible transport via proton symport, encoded by GAP1 or GNP1 or BAP2 or BAP3 or TAT1 or TAT2.
- Deoxyadenosine [extracellular space] => Deoxyadenosine [cytosol]. Deoxyadenosine transport in via proton symport, no gene assigned.
- Deoxycytidine [extracellular space] => Deoxycytidine [cytosol]. Deoxycytidine transport in via proton symport, no gene assigned.
- Deoxyguanosine [extracellular space] => Deoxyguanosine [cytosol]. Deoxyguanosine transport in via proton symport, no gene assigned.
- Deoxyinosine [extracellular space] => Deoxyinosine [cytosol]. Deoxyinosine transport in via proton symport, no gene assigned.
- dTTP [extracellular space] <=> dTMP [cytosol]. DTTP reversible uniport, no gene assigned.
- Deoxyuridine [extracellular space] => Deoxyuridine [cytosol]. Deoxyuridine transport in via proton symport, no gene assigned.
- D_Lactate [extracellular space] <=> D_Lactate [cytosol]. D lactate transport via proton symport, encoded by JEN1.
- episterol [extracellular space] <=> episterol [cytosol]. Episterol reversible transport, encoded by AUS1 or PDR11.
- Ergosterol [extracellular space] <=> Ergosterol [cytosol]. Ergosterol reversible transport, encoded by PDR11 or AUS1.
- Ethanolamine [extracellular space] <=> Ethanolamine [cytosol]. Ethanolamine transport via diffusion  extracellular, no gene assigned.
- Ethanol [extracellular space] <=> Ethanol [cytosol]. Ethanol reversible transport, no gene assigned.
- fecosterol [extracellular space] <=> fecosterol [cytosol]. Fecosterol reversible transport, encoded by AUS1 or PDR11.
- Formate [extracellular space] <=> Formate [cytosol]. Formate transport via diffusion, no gene assigned.
- D_Fructose [extracellular space] => D_Fructose [cytosol]. D fructose transport in via proton symport, encoded by HXT1 or HXT10 or HXT11 or HXT13 or HXT15 or HXT16 or HXT17 or HXT2 or HXT3 or HXT4 or HXT5 or HXT6 or HXT7 or HXT8 or HXT9.
- D Glucosamine 6 phosphate [extracellular space] <=> D Glucosamine 6 phosphate [cytosol]. D glucosamine 6 phosphate reversible uniport, no gene assigned.
- Glycolaldehyde [extracellular space] <=> Glycolaldehyde [cytosol]. Glycoaldehydye reversible transport, no gene assigned.
- D_Glucose [extracellular space] => D_Glucose [cytosol]. Glucose transport  uniport, encoded by HXT4 or GAL2 or HXT11 or STL1 or HXT1 or HXT13 or HXT15 or HXT16 or HXT10 or HXT17 or HXT2 or HXT3 or HXT5 or HXT6 or HXT7 or HXT8 or HXT9.
- L_Glutamine [extracellular space] <=> L_Glutamine [cytosol]. L glutamine reversible transport via proton symport, encoded by GAP1 or AGP1 or GNP1 or DIP5.
- Glyoxylate [cytosol] <=> Glyoxylate [extracellular space]. Glyoxylate transport, no gene assigned.
- Glycerol [cytosol] <=> Glycerol [extracellular space]. Glycerol transport via channel, encoded by FPS1.
- Guanosine [extracellular space] => Guanosine [cytosol]. Guanosine transport in via proton symport, no gene assigned.
- Oxidized_glutathione [extracellular space] => Oxidized_glutathione [cytosol]. Oxidized glutathione irreversible uniport, no gene assigned.
- Guanine [extracellular space] <=> Guanine [cytosol]. Guanine reversible transport via proton symport, encoded by FCY2 or FCY21 or FCY22 or TPN1.
- Hexadecanoate n C160 [extracellular space] => Hexadecanoate n C160 [cytosol]. Hexadecanoate  n C160  transport in via uniport, no gene assigned.
- Hexadecenoate n C161 [extracellular space] => Hexadecenoate n C161 [cytosol]. Hexadecenoate  n C161  transport in via uniport, no gene assigned.
- Hypoxanthine [extracellular space] <=> Hypoxanthine [cytosol]. Hypoxanthine reversible transport via proton symport, no gene assigned.
- isoamyl_acetate [cytosol] => isoamyl_acetate [extracellular space]. Isoamyl acetate transport  extracellular, no gene assigned.
- Isoamyl_alcohol [cytosol] <=> Isoamyl_alcohol [extracellular space]. Isoamyl alcohol transport  extracellular, no gene assigned.
- isobutyl_acetate [cytosol] => isobutyl_acetate [extracellular space]. Isobutyl acetate transport  extracellular, no gene assigned.
- isobutyl_alcohol [cytosol] <=> isobutyl_alcohol [extracellular space]. Isobutyl alcohol transport  extracellular, no gene assigned.
- Indole 3 ethanol [cytosol] <=> Indole 3 ethanol [extracellular space]. Tryptophol transport  extracellular, no gene assigned.
- Lanosterol [extracellular space] <=> Lanosterol [cytosol]. Lanosterol reversible transport, encoded by AUS1 or PDR11.
- L_Lysine [extracellular space] <=> L_Lysine [cytosol]. L lysine reversible transport via proton symport, encoded by LYP1 or GAP1.
- Maltose [extracellular space] => Maltose [cytosol]. Maltose transport in via proton symport, encoded by MAL11 or MAL31 or MPH2 or MPH3.
- D_Mannose [extracellular space] => D_Mannose [cytosol]. D mannose transport in via proton symport, encoded by HXT1 or HXT10 or HXT11 or HXT13 or HXT15 or HXT16 or HXT17 or HXT2 or HXT3 or HXT4 or HXT5 or HXT6 or HXT7 or HXT8 or HXT9.
- Melibiose [extracellular space] => Melibiose [cytosol]. Melibiose transport in via symport, no gene assigned.
- Nicotinamide adenine dinucleotide phosphate [cytosol] <=> Nicotinamide adenine dinucleotide phosphate [extracellular space]. NADP transporter, no gene assigned.
- NMN [extracellular space] => NMN [cytosol]. Nmntp, no gene assigned.
- Oxaloacetate [cytosol] <=> Oxaloacetate [extracellular space]. Oxaloacetate transport (EC 5.3.2.2), no gene assigned.
- octadecanoate n C180 [extracellular space] => octadecanoate n C180 [cytosol]. Octadecanoate  n C180  transport in via uniport, no gene assigned.
- octadecenoate n C181 [extracellular space] => octadecenoate n C181 [cytosol]. Octadecenoate  n C181  transport in via uniport, no gene assigned.
- octadecadienoate n C182 [extracellular space] => octadecadienoate n C182 [cytosol]. Octadecynoate  n C182  transport in via uniport, no gene assigned.
- Ornithine [extracellular space] <=> Ornithine [cytosol]. Orntithine reversible transport in via proton symport, encoded by GAP1 or CAN1.
- Phenylacetaldehyde [cytosol] <=> Phenylacetaldehyde [extracellular space]. Phenylacetaldehyde transport  extracellular, no gene assigned.
- Adenosine 3 5 bisphosphate [extracellular space] <=> Adenosine 3 5 bisphosphate [cytosol]. PAP reversible uniport, no gene assigned.
- Phenethyl_acetate [cytosol] => Phenethyl_acetate [extracellular space]. Phenethyl acetate transport  extracellular, no gene assigned.
- D_Ribose [extracellular space] => D_Ribose [cytosol]. Ribose transport in via proton symporter, no gene assigned.
- D_Sorbitol [extracellular space] <=> D_Sorbitol [cytosol]. D sorbitol transport via passive diffusion, no gene assigned.
- L_Sorbitol [extracellular space] <=> L_Sorbitol [cytosol]. L sorbitol transport via passive diffusion, no gene assigned.
- L_Sorbose [extracellular space] <=> L_Sorbose [cytosol]. L sorbose reversible transport, no gene assigned.
- Succinate [extracellular space] <=> Succinate [cytosol]. Succinate transport via proton symport, no gene assigned.
- Thymine [cytosol] <=> Thymine [extracellular space]. Thymine reversible transport via proton antiport, no gene assigned.
- Trehalose [extracellular space] => Trehalose [cytosol]. Trehalose transport in via proton symporter, no gene assigned.
- tetradecanoate n C140 [extracellular space] <=> tetradecanoate n C140 [cytosol]. Fatty acid transport, no gene assigned.
- Xanthine [extracellular space] <=> Xanthine [cytosol]. Xanthine reversible transport, no gene assigned.
- Xanthosine [extracellular space] => Xanthosine [cytosol]. Xanthosine transport in via proton symport, no gene assigned.
- Xylitol [extracellular space] <=> Xylitol [cytosol]. Xylitol transport via passive diffusion, no gene assigned.
- D_Xylose [extracellular space] <=> D_Xylose [cytosol]. D xylose reversible transport, no gene assigned.
- zymosterol [extracellular space] <=> zymosterol [cytosol]. Zymosterol reversible transport, encoded by PDR11 or AUS1.
- 2_Oxoglutarate [cytosol] + L_Malate [extracellular space] <=> 2_Oxoglutarate [extracellular space] + L_Malate [cytosol]. Alpha ketoglutaratemalate transporter, no gene assigned.
- 2_Oxoglutarate [extracellular space] <=> 2_Oxoglutarate [cytosol]. 2 oxoglutarate reversible transport via symport, no gene assigned.
- Pyruvate [cytosol] => Pyruvate [extracellular space]. Pyruvate exchange  diffusion, no gene assigned.
- Pyruvate [extracellular space] => Pyruvate [cytosol]. Pyruvate transport in via proton symport, encoded by JEN1.

Genes: GAP1, CAN1, ALP1, GNP1, BAP2, BAP3, TAT1, TAT2, JEN1, AUS1, PDR11, HXT1, HXT10, HXT11, HXT13, HXT15, HXT16, HXT17, HXT2, HXT3, HXT4, HXT5, HXT6, HXT7, HXT8, HXT9, GAL2, STL1, AGP1, DIP5, FPS1, FCY2, FCY21, FCY22, TPN1, LYP1, MAL11, MAL31, MPH2, MPH3